Caccosoma_faecigallinarum_corn_gapFilled_adapted (ParkinsonLab/Chicken_microbiome): peptidoglycan recycling I
Organism: an organism or community that the file does not name
5 reactions and 3 genes.

reaction | equation | compartment | EC | gene rule | PMID
N-Acetyl-D-glucosamine-6-phosphate amidohydrolase | H2O + N-Acetyl-D-glucosamine 6-phosphate → Acetate + D-Glucosamine phosphate | cytosol | 3.5.1.25, 3.5.1.80 | k141_141_20204_21325 | -
N-Acetyl-D-galactosamine 6-phosphate amidohydrolase | H2O + N-Acetyl-D-galactosamine 6-phosphate ⇌ Acetate + D-Galactosamine 6-phosphate | cytosol | 3.5.1.25, 3.5.1.80 | k141_141_20204_21325 | -
Acetyl-CoA:D-glucosamine-1-phosphate N-acetyltransferase | Acetyl-CoA + D-Glucosamine1-phosphate → H+ + CoA + N-Acetyl-D-glucosamine1-phosphate | cytosol | 2.3.1.157 | k141_190_5800_4790 | -
UTP:N-acetyl-alpha-D-glucosamine-1-phosphate uridylyltransferase | UTP + N-Acetyl-D-glucosamine1-phosphate ⇌ PPi + UDP-N-acetylglucosamine | cytosol | 2.7.7.23 | k141_190_5800_4790 | -
Phosphoenolpyruvate:UDP-N-acetyl-D-glucosamine 1-carboxyvinyl-transferase | Phosphoenolpyruvate + UDP-N-acetylglucosamine → Phosphate + UDP-N-acetylglucosamine enolpyruvate | cytosol | 2.5.1.7 | k141_163_10191_8953 | -